Pathway: Pantothenate and CoA biosynthesis - Mannheimia haemolytica 89010807N
KEGG pathway mhaq00770
Organism: Mannheimia haemolytica 89010807N (Prokaryotes > Bacteria > other Gammaproteobacteria > Mannheimia)
Projected from a reference pathway through KEGG orthologs, so not all of it need apply to this organism.
Class: Metabolism > Metabolism of cofactors and vitamins

[Coenzyme A biosynthesis, pantothenate => CoA (module M00120, complete in this genome)]
1) Pantothenate => D-4'-Phosphopantothenate. ATP + Pantothenate <=> ADP + D-4'-Phosphopantothenate (R03018, EC 2.7.1.33). Catalysed by type I pantothenate kinase: WC39_13105.
2) D-4'-Phosphopantothenate => (R)-4'-Phosphopantothenoyl-L-cysteine. CTP + D-4'-Phosphopantothenate + L-Cysteine <=> CMP + Diphosphate + (R)-4'-Phosphopantothenoyl-L-cysteine (R04231, EC 6.3.2.5). Catalysed by phosphopantothenoylcysteine decarboxylase / phosphopantothenate---cysteine ligase: WC39_12240.
3) (R)-4'-Phosphopantothenoyl-L-cysteine => Pantetheine 4'-phosphate. (R)-4'-Phosphopantothenoyl-L-cysteine <=> Pantetheine 4'-phosphate + CO2 (R03269, EC 4.1.1.36). Catalysed by phosphopantothenoylcysteine decarboxylase / phosphopantothenate---cysteine ligase: WC39_12240.
4) Pantetheine 4'-phosphate <=> Dephospho-CoA. ATP + Pantetheine 4'-phosphate <=> Diphosphate + Dephospho-CoA (R03035, EC 2.7.7.3). Catalysed by pantetheine-phosphate adenylyltransferase: coaD (WC39_04215).
5) Dephospho-CoA => CoA. ATP + Dephospho-CoA <=> ADP + CoA (R00130, EC 2.7.1.24). Catalysed by dephospho-CoA kinase: WC39_08810.

[Further reactions]
L-Valine <=> 3-Methyl-2-oxobutanoic acid. L-Valine + 2-Oxoglutarate <=> 3-Methyl-2-oxobutanoic acid + L-Glutamate (R01214, EC 2.6.1.42). Catalysed by branched-chain amino acid aminotransferase: WC39_03670.
Pantetheine 4'-phosphate <=> Dephospho-CoA. Dephospho-CoA + H2O <=> Pantetheine 4'-phosphate + AMP (R03036, EC 3.6.1.9). Catalysed by nucleoside triphosphate diphosphatase: WC39_06905.
CoA + Apo-[acyl-carrier protein] => Acyl-carrier protein + Adenosine 3',5'-bisphosphate. CoA + Apo-[acyl-carrier protein] <=> Adenosine 3',5'-bisphosphate + Acyl-carrier protein (R01625, EC 2.7.8.-). Catalysed by 4'-phosphopantetheinyl transferase: WC39_12090.
Acyl-carrier protein => Pantetheine 4'-phosphate + Apo-[acyl-carrier protein]. Acyl-carrier protein + H2O <=> Pantetheine 4'-phosphate + Apo-[acyl-carrier protein] (R01623, EC 3.1.4.14). Catalysed by acyl carrier protein phosphodiesterase: WC39_00655.
Pyruvate => (S)-2-Acetolactate. (S)-2-Acetolactate + CO2 <=> 2 Pyruvate (R00226, EC 2.2.1.6). Catalysed by acetolactate synthase I/II/III large subunit: WC39_07145, WC39_11065; acetolactate synthase I/III small subunit: ilvH (WC39_07150); acetolactate synthase II small subunit: WC39_11070.
(S)-2-Acetolactate => (R)-2,3-Dihydroxy-3-methylbutanoate. (R)-2,3-Dihydroxy-3-methylbutanoate + NADP+ <=> (S)-2-Acetolactate + NADPH + H+ (R04439, EC 1.1.1.86). Catalysed by ketol-acid reductoisomerase: WC39_11970.
(R)-2,3-Dihydroxy-3-methylbutanoate => 3-Methyl-2-oxobutanoic acid. (R)-2,3-Dihydroxy-3-methylbutanoate <=> 3-Methyl-2-oxobutanoic acid + H2O (R04441, EC 4.2.1.9). Catalysed by dihydroxy-acid dehydratase: WC39_09895.
Pantetheine => Pantetheine 4'-phosphate. ATP + Pantetheine <=> ADP + Pantetheine 4'-phosphate (R02971, EC 2.7.1.33). Catalysed by type I pantothenate kinase: WC39_13105.
N-((R)-Pantothenoyl)-L-cysteine => (R)-4'-Phosphopantothenoyl-L-cysteine. ATP + N-((R)-Pantothenoyl)-L-cysteine <=> ADP + (R)-4'-Phosphopantothenoyl-L-cysteine (R04391, EC 2.7.1.33). Catalysed by type I pantothenate kinase: WC39_13105.

[Modules complete in this genome]
Valine/isoleucine biosynthesis, pyruvate => valine / 2-oxobutanoate => isoleucine (M00019)
Coenzyme A biosynthesis, pantothenate => CoA (M00120)
